Folate biosynthesis in Flavobacterium branchiophilum FL-15
Subsystem of KBase model GCF_000253275.1, a genome-scale metabolic model of Flavobacterium branchiophilum FL-15. It holds 16 reactions and 11 genes.
The model file names no subsystems; reactions are grouped by the subsystem or pathway that their identifiers have in BiGG, VMH, KEGG or MetaCyc, so a group may be only a fragment of its pathway.

- NADH + H+ + Dihydrobiopterin ⇌ NAD + Tetrahydrobiopterin in the cytosol. 5,6,7,8-tetrahydrobiopterin:NAD+ oxidoreductase (EC 1.5.1.34, 1.6.99.7), encoded by FBFL15_RS03005. KEGG R01793.
- NADPH + H+ + Dihydrobiopterin ⇌ NADP + Tetrahydrobiopterin in the cytosol. 5,6,7,8-tetrahydrobiopterin:NADP+ oxidoreductase (EC 1.5.1.34), encoded by FBFL15_RS03005. KEGG R01794.
- L-Glutamine + Chorismate ⇌ L-Glutamate + ADC in the cytosol. chorismate:L-glutamine aminotransferase (EC 2.6.1.85), encoded by FBFL15_RS09495 or FBFL15_RS09495 or FBFL15_RS07270. KEGG R01716.
- ATP + L-Glutamate + Dihydropteroate → ADP + Phosphate + H+ + Dihydrofolate in the cytosol. 7,8-dihydropteroate:L-glutamate ligase (ADP-forming) (EC 6.3.2.12, 6.3.2.17), encoded by FBFL15_RS05150. KEGG R02237.
- ATP + L-Glutamate + Tetrahydrofolate → ADP + Phosphate + H+ + THF-L-glutamate in the cytosol. Tetrahydrofolate:L-glutamate gamma-ligase (ADP-forming) (EC 6.3.2.17), encoded by FBFL15_RS05150. KEGG R00942.
- ADC → Pyruvate + H+ + ABEE in the cytosol. 4-amino-4-deoxychorismate pyruvate-lyase (EC 4.1.3.38), encoded by FBFL15_RS05395. KEGG R05553.
- ABEE + 2-Amino-4-hydroxy-6-hydroxymethyl-7-8-dihydropteridinediphosphate → PPi + H+ + Dihydropteroate in the cytosol. 2-amino-4-hydroxy-6-hydroxymethyl-7,8-dihydropteridine-diphosphate:4-aminobenzoate 2-amino-4-hydroxydihydropteridine-6-methenyltransferase (EC 2.5.1.15), encoded by FBFL15_RS05520. KEGG R03067.
- ABEE + 6-hydroxymethyl dihydropterin ⇌ H2O + Dihydropteroate in the cytosol. 2-amino-4-hydroxy-6-hydroxymethyl-7,8-dihydropteridine:4-aminobenzoate 2-amino-4-hydroxydihydropteridine-6-methenyltransferase (EC 2.5.1.15), encoded by FBFL15_RS05520. KEGG R03066.
- H2O + GTP → Formamidopyrimidine nucleoside triphosphate in the cytosol. GTP 8,9-hydrolase (EC 3.5.4.16), encoded by FBFL15_RS08280. KEGG R00428.
- H2O + Formamidopyrimidine nucleoside triphosphate ⇌ Formate + H+ + 2,5-Diaminopyrimidine nucleoside triphosphate in the cytosol. formamidopyrimidine nucleoside triphosphate amidohydrolase (EC 3.5.4.16), encoded by FBFL15_RS08280. KEGG R05046.
- 2,5-Diaminopyrimidine nucleoside triphosphate ⇌ 2,5-Diamino-6-(5'-triphosphoryl-3',4'-trihydroxy-2'-oxopentyl)- amino-4-oxopyrimidine in the cytosol. 2,5-Diaminopyrimidine nucleoside triphosphate mutase (EC 3.5.4.16), encoded by FBFL15_RS08280. KEGG R05048.
- 2,5-Diamino-6-(5'-triphosphoryl-3',4'-trihydroxy-2'-oxopentyl)- amino-4-oxopyrimidine → H2O + 7,8-Dihydroneopterin 3'-triphosphate in the cytosol. 2-Amino-4-hydroxy-6-(erythro-1,2,3-trihydroxypropyl) dihydropteridine triphosphate hydrolase (EC 3.5.4.16), encoded by FBFL15_RS08280. KEGG R04639.
- 7,8-Dihydroneopterin 3'-triphosphate ⇌ Triphosphate + 6-Pyruvoyltetrahydropterin in the cytosol. 2-amino-4-hydroxy-6-(erythro-1,2,3-trihydroxypropyl) dihydropteridine triphosphate lyase (EC 4.2.3.12), encoded by FBFL15_RS02075. KEGG R04286.
- 3 H2O + 7,8-Dihydroneopterin 3'-triphosphate → 3 Phosphate + 3 H+ + Dihydroneopterin in the cytosol. 2-Amino-4-hydroxy-6-(erythro-1,2,3-trihydroxypropyl) dihydropteridine triphosphate phosphohydrolase (alkaline optimum) (EC 3.1.3.1), encoded by FBFL15_RS07220. KEGG R04620.
- Dihydroneopterin ⇌ Glycolaldehyde + 6-hydroxymethyl dihydropterin in the cytosol. 2-amino-4-hydroxy-6-(D-erythro-1,2,3-trihydroxypropyl)-7,8-dihydropteridine glycolaldehyde-lyase (EC 4.1.2.25), encoded by FBFL15_RS00045. KEGG R03504.
- ATP + 6-hydroxymethyl dihydropterin ⇌ AMP + H+ + 2-Amino-4-hydroxy-6-hydroxymethyl-7-8-dihydropteridinediphosphate in the cytosol. ATP:2-amino-4-hydroxy-6-hydroxymethyl-7,8-dihydropteridine 6'-pyrophosphotransferase (EC 2.7.6.3), encoded by FBFL15_RS02470. KEGG R03503.

Genes: FBFL15_RS05520, FBFL15_RS00045, FBFL15_RS08280, FBFL15_RS02470, FBFL15_RS02075, FBFL15_RS07220, FBFL15_RS03005, FBFL15_RS05395, FBFL15_RS09495, FBFL15_RS07270, FBFL15_RS05150